One subsystem of blankName (saracardoso/Metabolic_Models), a genome-scale metabolic model of Homo sapiens: 76 reactions and 13 genes.

1. MAR07373, EC 3.2.1.51
   H2O + keratan sulfate I -> 6-deoxy-L-galactose + keratan sulfate I, degradation product 1  (extracellular)
   Genes: FUCA2 or FUCA1 Closed in the default model.

2. MAR07375, EC 3.2.1.51
   H2O + keratan sulfate I -> 6-deoxy-L-galactose + keratan sulfate I, degradation product 1  (lysosome)
   Genes: FUCA2 or FUCA1

3. MAR07376, EC 3.5.1.26
   H2O + keratan sulfate I, degradation product 1 -> [protein]-L-asparagine + keratan sulfate I, degradation product 2  (lysosome)
   Genes: AGA

4. MAR07377, EC 3.2.1.96
   H2O + keratan sulfate I, degradation product 2 -> keratan sulfate I, degradation product 3 + N-acetylglucosamine  (lysosome)
   Genes: ENGASE

5. MAR07378, EC 3.1.6.4, 3.2.1.18, 3.2.1.23, 3.4.16.5
   H2O + keratan sulfate I, degradation product 3 -> keratan sulfate I, degradation product 4 + N-acetylneuraminate  (lysosome)
   Genes: CTSA and GALNS and GLB1 and NEU1

6. MAR07379, EC 3.1.6.4, 3.2.1.18, 3.2.1.23, 3.4.16.5
   H2O + keratan sulfate I, degradation product 4 -> H+ + keratan sulfate I, degradation product 5 + sulfate  (lysosome)
   Genes: CTSA and GALNS and GLB1 and NEU1

7. MAR07380, EC 3.1.6.4, 3.2.1.18, 3.2.1.23, 3.4.16.5
   2 H2O + keratan sulfate I, degradation product 5 -> 2 galactose + keratan sulfate I, degradation product 6  (lysosome)
   Genes: CTSA and GALNS and GLB1 and NEU1

8. MAR07381, EC 3.1.6.14
   H2O + keratan sulfate I, degradation product 6 -> H+ + keratan sulfate I, degradation product 7 + sulfate  (lysosome)
   Genes: GNS

9. MAR07383, EC 3.2.1.52
   2 H2O + keratan sulfate I, degradation product 7 -> keratan sulfate I, degradation product 8 + 2 N-acetylglucosamine  (lysosome)
   Genes: HEXB or HEXD or HEXA

10. MAR07384, EC 3.1.6.4, 3.2.1.18, 3.2.1.23, 3.4.16.5
   H2O + keratan sulfate I, degradation product 8 -> galactose + keratan sulfate I, degradation product 9  (lysosome)
   Genes: CTSA and GALNS and GLB1 and NEU1

11. MAR07385, EC 3.1.6.14
   H2O + keratan sulfate I, degradation product 9 -> H+ + keratan sulfate I, degradation product 10 + sulfate  (lysosome)
   Genes: GNS

12. MAR07386, EC 3.2.1.52
   H2O + keratan sulfate I, degradation product 10 -> keratan sulfate I, degradation product 11 + N-acetylglucosamine  (lysosome)
   Genes: HEXB or HEXD or HEXA

13. MAR07388, EC 3.1.6.4, 3.2.1.18, 3.2.1.23, 3.4.16.5
   H2O + keratan sulfate I, degradation product 11 -> galactose + keratan sulfate I, degradation product 12  (lysosome)
   Genes: CTSA and GALNS and GLB1 and NEU1

14. MAR07389, EC 3.1.6.14
   H2O + keratan sulfate I, degradation product 12 -> H+ + keratan sulfate I, degradation product 13 + sulfate  (lysosome)
   Genes: GNS

15. MAR07390, EC 3.2.1.52
   H2O + keratan sulfate I, degradation product 13 -> keratan sulfate I, degradation product 14 + N-acetylglucosamine  (lysosome)
   Genes: HEXB or HEXD or HEXA

16. MAR07392, EC 3.1.6.4, 3.2.1.18, 3.2.1.23, 3.4.16.5
   H2O + keratan sulfate I, degradation product 14 -> galactose + keratan sulfate I, degradation product 15  (lysosome)
   Genes: CTSA and GALNS and GLB1 and NEU1

17. MAR07393, EC 3.1.6.14
   H2O + keratan sulfate I, degradation product 15 -> H+ + keratan sulfate I, degradation product 16 + sulfate  (lysosome)
   Genes: GNS

18. MAR07394, EC 3.2.1.52
   H2O + keratan sulfate I, degradation product 16 -> keratan sulfate I, degradation product 17 + N-acetylglucosamine  (lysosome)
   Genes: HEXB or HEXD or HEXA

19. MAR07396, EC 3.1.6.4, 3.2.1.18, 3.2.1.23, 3.4.16.5
   H2O + keratan sulfate I, degradation product 17 -> galactose + keratan sulfate I, degradation product 18  (lysosome)
   Genes: CTSA and GALNS and GLB1 and NEU1

20. MAR07397, EC 3.1.6.14
   H2O + keratan sulfate I, degradation product 18 -> H+ + keratan sulfate I, degradation product 19 + sulfate  (lysosome)
   Genes: GNS

21. MAR07399, EC 3.2.1.52
   H2O + keratan sulfate I, degradation product 19 -> keratan sulfate I, degradation product 20 + N-acetylglucosamine  (lysosome)
   Genes: HEXB or HEXD or HEXA

22. MAR07400, EC 3.1.6.4, 3.2.1.18, 3.2.1.23, 3.4.16.5
   H2O + keratan sulfate I, degradation product 20 -> galactose + keratan sulfate I, degradation product 21  (lysosome)
   Genes: CTSA and GALNS and GLB1 and NEU1

23. MAR07401, EC 3.1.6.14
   H2O + keratan sulfate I, degradation product 21 -> H+ + keratan sulfate I, degradation product 22 + sulfate  (lysosome)
   Genes: GNS

24. MAR07402, EC 3.2.1.52
   H2O + keratan sulfate I, degradation product 22 -> keratan sulfate I, degradation product 23 + N-acetylglucosamine  (lysosome)
   Genes: HEXB or HEXD or HEXA

25. MAR07404, EC 3.1.6.4, 3.2.1.18, 3.2.1.23, 3.4.16.5
   H2O + keratan sulfate I, degradation product 23 -> galactose + keratan sulfate I, degradation product 24  (lysosome)
   Genes: CTSA and GALNS and GLB1 and NEU1

26. MAR07405, EC 3.1.6.14
   H2O + keratan sulfate I, degradation product 24 -> H+ + keratan sulfate I, degradation product 25 + sulfate  (lysosome)
   Genes: GNS

27. MAR07406, EC 3.2.1.52
   H2O + keratan sulfate I, degradation product 25 -> keratan sulfate I, degradation product 26 + N-acetylglucosamine  (lysosome)
   Genes: HEXB or HEXD or HEXA

28. MAR07408, EC 3.1.6.4, 3.2.1.18, 3.2.1.23, 3.4.16.5
   H2O + keratan sulfate I, degradation product 26 -> galactose + keratan sulfate I, degradation product 27  (lysosome)
   Genes: CTSA and GALNS and GLB1 and NEU1

29. MAR07409, EC 3.1.6.14
   H2O + keratan sulfate I, degradation product 27 -> H+ + keratan sulfate I, degradation product 28 + sulfate  (lysosome)
   Genes: GNS

30. MAR07410, EC 3.2.1.52
   H2O + keratan sulfate I, degradation product 28 -> keratan sulfate I, degradation product 29 + N-acetylglucosamine  (lysosome)
   Genes: HEXB or HEXD or HEXA

31. MAR07412, EC 3.1.6.4, 3.2.1.18, 3.2.1.23, 3.4.16.5
   H2O + keratan sulfate I, degradation product 29 -> galactose + keratan sulfate I, degradation product 30  (lysosome)
   Genes: CTSA and GALNS and GLB1 and NEU1

32. MAR07413, EC 3.1.6.14
   H2O + keratan sulfate I, degradation product 30 -> H+ + keratan sulfate I, degradation product 31 + sulfate  (lysosome)
   Genes: GNS

33. MAR07414, EC 3.2.1.52
   H2O + keratan sulfate I, degradation product 31 -> keratan sulfate I, degradation product 32 + N-acetylglucosamine  (lysosome)
   Genes: HEXB or HEXD or HEXA

34. MAR07416, EC 3.1.6.4, 3.2.1.18, 3.2.1.23, 3.4.16.5
   H2O + keratan sulfate I, degradation product 32 -> galactose + keratan sulfate I, degradation product 33  (lysosome)
   Genes: CTSA and GALNS and GLB1 and NEU1

35. MAR07417, EC 3.1.6.14
   H2O + keratan sulfate I, degradation product 33 -> H+ + keratan sulfate I, degradation product 34 + sulfate  (lysosome)
   Genes: GNS

36. MAR07419, EC 3.2.1.52
   H2O + keratan sulfate I, degradation product 34 -> keratan sulfate I, degradation product 35 + N-acetylglucosamine  (lysosome)
   Genes: HEXB or HEXD or HEXA

37. MAR07420, EC 3.1.6.4, 3.2.1.18, 3.2.1.23, 3.4.16.5
   H2O + keratan sulfate I, degradation product 35 -> galactose + keratan sulfate I, degradation product 36  (lysosome)
   Genes: CTSA and GALNS and GLB1 and NEU1

38. MAR07421, EC 3.1.6.14
   H2O + keratan sulfate I, degradation product 36 -> H+ + keratan sulfate I, degradation product 37 + sulfate  (lysosome)
   Genes: GNS

39. MAR07422, EC 3.2.1.52
   H2O + keratan sulfate I, degradation product 37 -> keratan sulfate I, degradation product 38 + N-acetylglucosamine  (lysosome)
   Genes: HEXB or HEXD or HEXA

40. MAR07424, EC 3.1.6.4, 3.2.1.18, 3.2.1.23, 3.4.16.5
   H2O + keratan sulfate I, degradation product 38 -> galactose + keratan sulfate I, degradation product 39  (lysosome)
   Genes: CTSA and GALNS and GLB1 and NEU1

41. MAR07425, EC 3.2.1.52
   H2O + keratan sulfate I, degradation product 39 -> keratan sulfate I, degradation product 40 + N-acetylglucosamine  (lysosome)
   Genes: HEXB or HEXD or HEXA

42. MAR07426, EC 3.1.6.4, 3.2.1.18, 3.2.1.23, 3.4.16.5
   H2O + keratan sulfate I, degradation product 40 -> galactose + keratan sulfate I, degradation product 41  (lysosome)
   Genes: CTSA and GALNS and GLB1 and NEU1

43. MAR07427, EC 3.2.1.52
   H2O + keratan sulfate I, degradation product 41 -> (alpha-D-mannosyl)2-beta-D-mannosyl-N-acetylglucosamine + N-acetylglucosamine  (lysosome)
   Genes: HEXB or HEXD or HEXA

44. MAR07423, EC 3.2.1.52
   2 H2O + keratan sulfate I, degradation product 36 -> H+ + keratan sulfate I, degradation product 38 + N-acetylglucosamine + sulfate  (lysosome)
   Genes: HEXB or HEXD or HEXA

45. MAR07418, EC 3.2.1.52
   2 H2O + keratan sulfate I, degradation product 33 -> H+ + keratan sulfate I, degradation product 35 + N-acetylglucosamine + sulfate  (lysosome)
   Genes: HEXB or HEXD or HEXA

46. MAR07415, EC 3.2.1.52
   2 H2O + keratan sulfate I, degradation product 30 -> H+ + keratan sulfate I, degradation product 32 + N-acetylglucosamine + sulfate  (lysosome)
   Genes: HEXB or HEXD or HEXA

47. MAR07411, EC 3.2.1.52
   2 H2O + keratan sulfate I, degradation product 27 -> H+ + keratan sulfate I, degradation product 29 + N-acetylglucosamine + sulfate  (lysosome)
   Genes: HEXB or HEXD or HEXA

48. MAR07407, EC 3.2.1.52
   2 H2O + keratan sulfate I, degradation product 24 -> H+ + keratan sulfate I, degradation product 26 + N-acetylglucosamine + sulfate  (lysosome)
   Genes: HEXB or HEXD or HEXA

49. MAR07403, EC 3.2.1.52
   2 H2O + keratan sulfate I, degradation product 21 -> H+ + keratan sulfate I, degradation product 23 + N-acetylglucosamine + sulfate  (lysosome)
   Genes: HEXB or HEXD or HEXA

50. MAR07398, EC 3.2.1.52
   2 H2O + keratan sulfate I, degradation product 18 -> H+ + keratan sulfate I, degradation product 20 + N-acetylglucosamine + sulfate  (lysosome)
   Genes: HEXB or HEXD or HEXA

51. MAR07395, EC 3.2.1.52
   2 H2O + keratan sulfate I, degradation product 15 -> H+ + keratan sulfate I, degradation product 17 + N-acetylglucosamine + sulfate  (lysosome)
   Genes: HEXB or HEXD or HEXA

52. MAR07391, EC 3.2.1.52
   2 H2O + keratan sulfate I, degradation product 12 -> H+ + keratan sulfate I, degradation product 14 + N-acetylglucosamine + sulfate  (lysosome)
   Genes: HEXB or HEXD or HEXA

53. MAR07387, EC 3.2.1.52
   2 H2O + keratan sulfate I, degradation product 9 -> H+ + keratan sulfate I, degradation product 11 + N-acetylglucosamine + sulfate  (lysosome)
   Genes: HEXB or HEXD or HEXA

54. MAR07382, EC 3.2.1.52
   3 H2O + keratan sulfate I, degradation product 6 -> H+ + keratan sulfate I, degradation product 8 + 2 N-acetylglucosamine + sulfate  (lysosome)
   Genes: HEXB or HEXD or HEXA

55. MAR07455, EC 3.1.6.4, 3.2.1.18, 3.2.1.23, 3.4.16.5
   H2O + keratan sulfate II (core 2-linked) -> keratan sulfate II (core 2-linked), degradation product 1 + N-acetylneuraminate  (lysosome)
   Genes: CTSA and GALNS and GLB1 and NEU1

56. MAR07456, EC 3.1.6.4, 3.2.1.18, 3.2.1.23, 3.4.16.5
   H2O + keratan sulfate II (core 2-linked), degradation product 1 -> H+ + keratan sulfate II (core 2-linked), degradation product 2 + sulfate  (lysosome)
   Genes: CTSA and GALNS and GLB1 and NEU1

57. MAR07457, EC 3.1.6.4, 3.2.1.18, 3.2.1.23, 3.4.16.5
   2 H2O + keratan sulfate II (core 2-linked), degradation product 2 -> 2 galactose + keratan sulfate II (core 2-linked), degradation product 3  (lysosome)
   Genes: CTSA and GALNS and GLB1 and NEU1

58. MAR07458, EC 3.1.6.14
   H2O + keratan sulfate II (core 2-linked), degradation product 3 -> H+ + keratan sulfate II (core 2-linked), degradation product 4 + sulfate  (lysosome)
   Genes: GNS

59. MAR07460, EC 3.2.1.52
   H2O + keratan sulfate II (core 2-linked), degradation product 4 -> keratan sulfate II (core 2-linked), degradation product 5 + N-acetylglucosamine  (lysosome)
   Genes: HEXB or HEXD or HEXA

60. MAR07461, EC 3.1.6.4, 3.2.1.18, 3.2.1.23, 3.4.16.5
   H2O + keratan sulfate II (core 2-linked), degradation product 5 -> galactose + keratan sulfate II (core 2-linked), degradation product 6  (lysosome)
   Genes: CTSA and GALNS and GLB1 and NEU1

61. MAR07462, EC 3.2.1.52
   2 H2O + keratan sulfate II (core 2-linked), degradation product 6 -> H+ + keratan sulfate II (core 2-linked), degradation product 8 + N-acetylglucosamine + sulfate  (lysosome)
   Genes: HEXB or HEXD or HEXA

62. MAR07465, EC 3.1.6.4, 3.2.1.18, 3.2.1.23, 3.4.16.5
   H2O + keratan sulfate II (core 2-linked), degradation product 8 -> galactose + keratan sulfate II (core 2-linked), degradation product 9  (lysosome)
   Genes: CTSA and GALNS and GLB1 and NEU1

63. MAR07466, EC 3.2.1.52
   H2O + keratan sulfate II (core 2-linked), degradation product 9 -> F1alpha + N-acetylglucosamine  (lysosome)
   Genes: HEXB or HEXD or HEXA

64. MAR07467, EC 3.1.6.4, 3.2.1.18, 3.2.1.23, 3.4.16.5
   F1alpha + H2O -> core 6 + galactose  (lysosome)
   Genes: CTSA and GALNS and GLB1 and NEU1

65. MAR07468
   core 6 + H2O -> N-acetylglucosamine + Tn-antigen  (lysosome)

66. MAR07469, EC 3.2.1.49
   H+ + Tn-antigen + UDP -> [protein]-L-serine + UDP-N-acetyl-D-galactosamine  (lysosome)
   Genes: NAGA

67. N-Acetylgalactosaminidase, Alpha-, EC 3.2.1.49
   H+ + Tn-antigen + UDP -> UDP-N-acetyl-D-galactosamine + Protein-Linked Serine Or Threonine Residue (O-Glycosylation Site)  (lysosome)
   Genes: NAGA
   Evidence: PMID 2174888, 2551294

68. MAR07463, EC 3.1.6.14
   H2O + keratan sulfate II (core 2-linked), degradation product 6 -> H+ + keratan sulfate II (core 2-linked), degradation product 7 + sulfate  (lysosome)
   Genes: GNS

69. MAR07464, EC 3.2.1.52
   H2O + keratan sulfate II (core 2-linked), degradation product 7 -> keratan sulfate II (core 2-linked), degradation product 8 + N-acetylglucosamine  (lysosome)
   Genes: HEXB or HEXD or HEXA

70. MAR07459, EC 3.2.1.52
   2 H2O + keratan sulfate II (core 2-linked), degradation product 3 -> H+ + keratan sulfate II (core 2-linked), degradation product 5 + N-acetylglucosamine + sulfate  (lysosome)
   Genes: HEXB or HEXD or HEXA

71. MAR07484, EC 3.1.6.4, 3.2.1.18, 3.2.1.23, 3.4.16.5
   H2O + keratan sulfate II (core 4-linked) -> keratan sulfate II (core 4-linked), degradation product 1 + N-acetylneuraminate  (lysosome)
   Genes: CTSA and GALNS and GLB1 and NEU1

72. MAR07485, EC 3.1.6.4, 3.2.1.18, 3.2.1.23, 3.4.16.5
   H2O + keratan sulfate II (core 4-linked), degradation product 1 -> H+ + keratan sulfate II (core 4-linked), degradation product 2 + sulfate  (lysosome)
   Genes: CTSA and GALNS and GLB1 and NEU1

73. MAR07486, EC 3.1.6.4, 3.2.1.18, 3.2.1.23, 3.4.16.5
   2 H2O + keratan sulfate II (core 4-linked), degradation product 2 -> 2 galactose + keratan sulfate II (core 4-linked), degradation product 3  (lysosome)
   Genes: CTSA and GALNS and GLB1 and NEU1

74. MAR07487, EC 3.1.6.14
   H2O + keratan sulfate II (core 4-linked), degradation product 3 -> H+ + keratan sulfate II (core 4-linked), degradation product 4 + sulfate  (lysosome)
   Genes: GNS

75. MAR07489, EC 3.2.1.52
   2 H2O + keratan sulfate II (core 4-linked), degradation product 4 -> keratan sulfate II (core 2-linked), degradation product 5 + 2 N-acetylglucosamine  (lysosome)
   Genes: HEXB or HEXD or HEXA

76. MAR07488, EC 3.2.1.52
   3 H2O + keratan sulfate II (core 4-linked), degradation product 3 -> H+ + keratan sulfate II (core 2-linked), degradation product 5 + 2 N-acetylglucosamine + sulfate  (lysosome)
   Genes: HEXB or HEXD or HEXA

Genes: FUCA2, FUCA1, AGA, ENGASE, CTSA, GALNS, GLB1, NEU1, GNS, HEXB, HEXD, HEXA, NAGA

Subsystem: Keratan sulfate degradation